# Cardiolipin Biosynthesis CL(a-13:0/14:0/i-20:0/i-21:0) (SMP0230868)

Organism: Homo sapiens
Category: Metabolite Pathway / Metabolic

## Summary
Cardiolipin (CL) is an important component of the inner mitochondrial membrane where it constitutes about 20% of the total lipid composition. It is essential for the optimal function of numerous enzymes that are involved in mitochondrial energy metabolism (Wikipedia). Cardiolipin biosynthesis occurs mainly in the mitochondria, but there also exists an alternative synthesis route for CDP-diacylglycerol that takes place in the endoplasmic reticulum. This second route may supplement this pathway. All membrane-localized enzymes are coloured dark green in the image. First, dihydroxyacetone phosphate (or glycerone phosphate) from glycolysis is used by the cytosolic enzyme glycerol-3-phosphate dehydrogenase [NAD(+)] to synthesize sn-glycerol 3-phosphate. Second, the mitochondrial outer membrane enzyme glycerol-3-phosphate acyltransferase esterifies an acyl-group to the sn-1 position of sn-glycerol 3-phosphate to form 1-acyl-sn-glycerol 3-phosphate (lysophosphatidic acid or LPA). Third, the enzyme 1-acyl-sn-glycerol-3-phosphate acyltransferase converts LPA into phosphatidic acid (PA or 1,2-diacyl-sn-glycerol 3-phosphate) by esterifying an acyl-group to the sn-2 position of the glycerol backbone. PA is then transferred to the inner mitochondrial membrane to continue cardiolipin synthesis. Fourth, magnesium-dependent phosphatidate cytidylyltransferase catalyzes the conversion of PA into CDP-diacylglycerol. Fifth, CDP-diacylglycerol--glycerol-3-phosphate 3-phosphatidyltransferase synthesizes phosphatidylglycerophosphate (PGP). Sixth, phosphatidylglycerophosphatase and protein-tyrosine phosphatase dephosphorylates PGP to form phosphatidylglycerol (PG). Last, cardiolipin synthase catalyzes the synthesis of cardiolipin by transferring a phosphatidyl group from a second CDP-diacylglycerol to PG. It requires a divalent metal cation cofactor.

## Reactions among these elements
1. Dihydroxyacetone phosphate + NADH => Glycerol 3-phosphate + NAD; enzyme: Glycerol-3-phosphate dehydrogenase [NAD(+)], cytoplasmic (GPD1)
2. Anteisotridecanoyl-CoA + Glycerol 3-phosphate => Coenzyme A + LysoPA(a-13:0/0:0); enzyme: Glycerol-3-phosphate acyltransferase (GPAM)

## Proteins
Glycerol-3-phosphate dehydrogenase [NAD(+)], cytoplasmic (GPD1, P21695); 1-Acyl-sn-glycerol-3-phosphate acyltransferase epsilon (AGPAT5, Q9NUQ2); Phosphatidate cytidylyltransferase 2 (CDS2, O95674); CDP-diacylglycerol--glycerol-3-phosphate 3-phosphatidyltransferase, mitochondrial (PGS1, Q32NB8); Phosphatidylglycerophosphatase and protein-tyrosine phosphatase 1 (PTPMT1, Q8WUK0); Cardiolipin synthase (CRLS1, Q9UJA2); Glycerol-3-phosphate acyltransferase

## Genes in the diagram
GPAM

## Metabolites
Anteisotridecanoyl-CoA; CDP-DG(i-20:0/i-21:0); Coenzyme A; Cytidine monophosphate; Cytidine triphosphate; Dihydroxyacetone phosphate; Glycerol 3-phosphate; Hydrogen Ion; LysoPA(a-13:0/0:0); NAD; NADH; PG(16:0/16:0); Phosphate; Pyrophosphate; Tetradecanoyl-CoA ; Water

## References
PMID 16678169, PMID 21173190, PMID 22409430, PMID 18238778, PMID 24549054, PMID 7772607, PMID 14702039, PMID 17974005